AGORA2 Escherichia coli KTE186: Terpenoid backbone biosynthesis
Organism: Escherichia coli KTE186
20 reactions and 17 genes.

1. 1-deoxy-D-xylulose 5-phosphate synthase, EC 4.1.3.37
   Glyceraldehyde 3-phosphate + proton + Pyruvate => Carbon dioxide + 1-deoxy-D-xylulose 5-phosphate  (cytosol)
   Genes: 1181732.3.3109.peg

2. 1-deoxy-D-xylulose reductoisomerase, reversible, EC 1.1.1.267
   1-deoxy-D-xylulose 5-phosphate + proton + Nicotinamide adenine dinucleotide phosphate - reduced <=> 2-C-methyl-D-erythritol 4-phosphate + Nicotinamide adenine dinucleotide phosphate  (cytosol)
   Genes: A13I_RS11120 or WP_000811913.1

3. 2-C-methyl-D-erythritol 4-phosphate cytidylyltransferase, EC 2.7.7.60
   2-C-methyl-D-erythritol 4-phosphate + CTP + proton => 4-(cytidine 5-diphospho)-2-C-methyl-D-erythritol + Diphosphate  (cytosol)
   Genes: WP_000246149.1 or A13I_RS21520

4. 4-(cytidine 5-diphospho)-2-C-methyl-D-erythritol kinase, EC 2.7.1.148
   4-(cytidine 5-diphospho)-2-C-methyl-D-erythritol + ATP => 2-phospho-4-(cytidine 5-diphospho)-2-C-methyl-D-erythritol + ADP + proton  (cytosol)
   Genes: A13I_RS05725

5. 2-C-methyl-D-erythritol 2,4-cyclodiphosphate synthase, EC 4.6.1.12
   2-phospho-4-(cytidine 5-diphospho)-2-C-methyl-D-erythritol => 2-C-methyl-D-erythritol 2,4-cyclodiphosphate + CMP  (cytosol)
   Genes: WP_001219237.1 or A13I_RS21525

6. 2C-methyl-D-erythritol 2,4 cyclodiphosphate dehydratase, EC 1.17.7.1
   2-C-methyl-D-erythritol 2,4-cyclodiphosphate + Nicotinamide adenine dinucleotide - reduced => 1-hydroxy-2-methyl-2-(E)-butenyl 4-diphosphate + Water + Nicotinamide adenine dinucleotide  (cytosol)
   Genes: A13I_RS22490

7. 1-hydroxy-2-methyl-2-(E)-butenyl 4-diphosphate reductase (dmpp), EC 1.17.1.2
   1-hydroxy-2-methyl-2-(E)-butenyl 4-diphosphate + proton + Nicotinamide adenine dinucleotide - reduced => Dimethylallyl diphosphate + Water + Nicotinamide adenine dinucleotide  (cytosol)
   Genes: WP_001166403.1 or A13I_RS11855

8. Dimethylallyl-diphosphate:aspulvinone-E dimethylallyltransferase
   Aspulvinone E + 2 Dimethylallyl diphosphate <=> Aspulvinone H + 2 Diphosphate  (cytosol)
   Genes: A13I_RS14325

9. 4-hydroxy-3-methylbut-2-enyl diphosphate reductase (NADP), reversible, EC 1.17.1.2
   1-hydroxy-2-methyl-2-(E)-butenyl 4-diphosphate + proton + Nicotinamide adenine dinucleotide phosphate - reduced <=> Dimethylallyl diphosphate + Water + Nicotinamide adenine dinucleotide phosphate  (cytosol)
   Genes: A13I_RS11855 or WP_001166403.1

10. dimethylallyl-diphosphate:leachianone-G 2-dimethylallyltransferase
   Dimethylallyl diphosphate + Leachianone G <=> Diphosphate + Sophoraflavanone G  (cytosol)
   Genes: A13I_RS13420

11. dimethylallyl-diphosphate:naringenin 8-dimethylallyltransferase
   Dimethylallyl diphosphate + Naringenin <=> Flavaprenin + Diphosphate  (cytosol)
   Genes: A13I_RS14945 or WP_001305044.1

12. 1-hydroxy-2-methyl-2-(E)-butenyl 4-diphosphate reductase (ipdp), EC 1.17.1.2
   1-hydroxy-2-methyl-2-(E)-butenyl 4-diphosphate + proton + Nicotinamide adenine dinucleotide - reduced => Water + Isopentenyl diphosphate + Nicotinamide adenine dinucleotide  (cytosol)
   Genes: A13I_RS11855 or WP_001166403.1

13. geranylgeranyltranstransferase, EC 2.5.1.81
   2-trans,6-trans,10-trans-geranylgeranyl diphosphate(3-) + Isopentenyl diphosphate => all-trans-Pentaprenyl diphosphate + Diphosphate  (cytosol)
   Genes: A13I_RS18585

14. trans-pentaprenyltranstransferase, EC 2.5.1.90
   Isopentenyl diphosphate + all-trans-Pentaprenyl diphosphate => all-trans-Hexaprenyl diphosphate + Diphosphate  (cytosol)
   Genes: A13I_RS18585

15. trans-hexaprenyltranstransferase, EC 2.5.1.30
   all-trans-Hexaprenyl diphosphate + Isopentenyl diphosphate => all-trans-Heptaprenyl diphosphate + Diphosphate  (cytosol)
   Genes: A13I_RS18585

16. all-trans-Heptaprenyltransferase, EC 2.5.1.90
   all-trans-Heptaprenyl diphosphate + Isopentenyl diphosphate => all-trans-Octaprenyl diphosphate + Diphosphate  (cytosol)
   Genes: A13I_RS18585

17. prenyl transferase, EC 2.5.1.30
   Farnesyl diphosphate + 4 Isopentenyl diphosphate => all-trans-Heptaprenyl diphosphate + 4 Diphosphate  (cytosol)

18. isopentenyl-diphosphateNAD(P)+ oxidoreductase, EC 1.17.1.2
   1-hydroxy-2-methyl-2-(E)-butenyl 4-diphosphate + proton + Nicotinamide adenine dinucleotide phosphate - reduced => Water + Isopentenyl diphosphate + Nicotinamide adenine dinucleotide phosphate  (cytosol)
   Genes: WP_001166403.1 or A13I_RS11855

19. S-prenyl-L-cysteine:oxygen oxidoreductase
   Water + O2 + Prenyl-L-cysteine => L-cysteine + Hydrogen peroxide + Prenal  (cytosol)
   Genes: WP_001305659.1

20. solanesyl-diphosphate:4-hydroxybenzoate nonaprenyltransferase
   4-hydroxybenzoate + all-trans-Nonaprenyl diphosphate; solanesyl diphosphate <=> Nonaprenyl-4-hydroxybenzoate + Diphosphate  (cytosol)
   Genes: A13I_RS14325